One subsystem of Lactobacillus plantarum strain SRCM102022 (Tjmoutinho/Lactobacillus), a genome-scale metabolic model of Lactiplantibacillus plantarum: 4 reactions and 4 genes.
The model file names no subsystems; reactions are grouped by the subsystem or pathway that their identifiers have in BiGG, VMH, KEGG or MetaCyc, so a group may be only a fragment of its pathway.

1. N-Acetyl-beta-alanine amidohydrolase, EC 3.5.1.21
   H2O + N-Acetyl-beta-alanine <-> Acetate + beta-Alanine  (cytosol)
   Genes: 1590_._481_._peg_._480

2. 3-aminopropanal:NAD+ oxidoreductase, EC 1.2.1.-, 1.2.1.19, 1.2.1.3
   NADH + 2 H+ + beta-Alanine <-> H2O + NAD + 3-Aminopropanal  (cytosol)
   Genes: 1590_._481_._peg_._53

3. beta-alanyl-CoA ammonia-lyase (acryloyl-CoA-forming), EC 4.3.1.6
   beta-Alanyl-CoA <-> NH3 + Acrylyl-CoA  (cytosol)
   Genes: 1590_._481_._peg_._673

4. L-aspartate 1-carboxy-lyase (beta-alanine-forming), EC 4.1.1.11, 4.1.1.15
   L-Aspartate + H+ -> CO2 + beta-Alanine  (cytosol)
   Genes: 1590_._481_._peg_._2916

Genes: 1590_._481_._peg_._480, 1590_._481_._peg_._673, 1590_._481_._peg_._2916, 1590_._481_._peg_._53

Subsystem: beta-Alanine metabolism